Pathway: Metabolic pathways - Nicoliella spurrieriana (part 3 of 4)
KEGG pathway lbe01100
Organism: Nicoliella spurrieriana (Prokaryotes > Bacteria > Bacilli > Nicoliella)
Genes are placed on KEGG's reference pathway by orthology. The organism may not use every step.

Pyrimidine ribonucleotide biosynthesis, UMP => UDP/UTP,CDP/CTP (module M00052, partly present):
Step 2: UDP <=> UTP. Reaction R00156. No gene is listed for this step.
Step 3: UTP <=> CTP. ATP + UTP + Ammonia <=> ADP + Orthophosphate + CTP (R00571, EC 6.3.4.2). Catalysed by CTP synthase: MOO44_02535. Alternatively: ATP + UTP + L-Glutamine + H2O <=> ADP + Orthophosphate + CTP + L-Glutamate (R00573, EC 6.3.4.2). Catalysed by CTP synthase: MOO44_02535.
Step 4: CTP <=> CDP. Reaction R00570. No gene is listed for this step.

Isoleucine biosynthesis, pyruvate => 2-oxobutanoate (module M00535, partly present):
Step 1: Pyruvate <=> (R)-2-Methylmalate. Reaction R07399. No gene is listed for this step.
Step 2: (R)-2-Methylmalate <=> 2-Methylmaleate. (R)-2-Methylmalate <=> 2-Methylmaleate + H2O (R03896, EC 4.2.1.35). Catalysed by 3-isopropylmalate/(R)-2-methylmalate dehydratase large subunit: leuC; 3-isopropylmalate/(R)-2-methylmalate dehydratase small subunit: leuD.
Step 3: 2-Methylmaleate <=> D-erythro-3-Methylmalate. 2-Methylmaleate + H2O <=> D-erythro-3-Methylmalate (R03898, EC 4.2.1.35). Catalysed by 3-isopropylmalate/(R)-2-methylmalate dehydratase large subunit: leuC; 3-isopropylmalate/(R)-2-methylmalate dehydratase small subunit: leuD.
Step 4: D-erythro-3-Methylmalate <=> 2-Oxobutanoate. 2-Oxobutanoate + CO2 + NADH + H+ <=> D-erythro-3-Methylmalate + NAD+ (R00994, EC 1.1.1.85). Catalysed by 3-isopropylmalate dehydrogenase: leuB.

Cysteine biosynthesis, methionine => cysteine (module M00609, partly present):
Step 1: L-Methionine <=> S-Adenosyl-L-methionine. Orthophosphate + Diphosphate + S-Adenosyl-L-methionine <=> ATP + L-Methionine + H2O (R00177, EC 2.5.1.6). Catalysed by S-adenosylmethionine synthetase: metK (MOO44_07715).
Step 2: S-Adenosyl-L-methionine <=> S-Adenosyl-L-homocysteine. Reaction R10404. No gene is listed for this step.
Step 3: S-Adenosyl-L-homocysteine <=> S-Ribosyl-L-homocysteine. S-Adenosyl-L-homocysteine + H2O <=> S-Ribosyl-L-homocysteine + Adenine (R00194, EC 3.2.2.9). Catalysed by adenosylhomocysteine nucleosidase: MOO44_06005.
Step 4: S-Ribosyl-L-homocysteine <=> L-Homocysteine. S-Ribosyl-L-homocysteine <=> (S)-4,5-Dihydroxypentane-2,3-dione + L-Homocysteine (R01291, EC 4.4.1.21). Catalysed by S-ribosylhomocysteine lyase: MOO44_03850.
Step 5: L-Homocysteine <=> L-Cystathionine. Reaction R10305. No gene is listed for this step.
Step 6: L-Cystathionine <=> L-Cysteine. Reaction R01001. No gene is listed for this step.

Serine biosynthesis, glycerate-3P => serine (module M00020, partly present):
Step 1: 3-Phospho-D-glycerate <=> 3-Phosphonooxypyruvate. 3-Phospho-D-glycerate + NAD+ <=> 3-Phosphonooxypyruvate + NADH + H+ (R01513, EC 1.1.1.95). Catalysed by D-3-phosphoglycerate dehydrogenase / 2-oxoglutarate reductase: MOO44_03415.
Step 2: 3-Phosphonooxypyruvate <=> O-Phospho-L-serine. O-Phospho-L-serine + 2-Oxoglutarate <=> 3-Phosphonooxypyruvate + L-Glutamate (R04173, EC 2.6.1.52). Catalysed by phosphoserine aminotransferase: serC (MOO44_03410).
Step 3: O-Phospho-L-serine <=> L-Serine. Reaction R00582. No gene is listed for this step.

Further reactions:
- 3-Oxohexanoyl-CoA <=> Butanoyl-CoA + Acetyl-CoA. Acetyl-CoA + Butanoyl-CoA <=> CoA + 3-Oxohexanoyl-CoA (R01177, EC 2.3.1.9). Catalysed by acetyl-CoA C-acetyltransferase: MOO44_03210.
- Fumarate <=> (S)-Malate. (S)-Malate <=> Fumarate + H2O (R01082, EC 4.2.1.2). Catalysed by fumarate hydratase, class II: MOO44_04200.
- 5'-Methylthioadenosine <=> 5-Methylthio-D-ribose. 5'-Methylthioadenosine + H2O <=> Adenine + 5-Methylthio-D-ribose (R01401, EC 3.2.2.9). Catalysed by adenosylhomocysteine nucleosidase: MOO44_06005.
- Pyruvate <=> (S)-2-Acetolactate. (S)-2-Acetolactate + CO2 <=> 2 Pyruvate (R00226, EC 2.2.1.6). Catalysed by acetolactate synthase I/II/III large subunit: alsS (MOO44_00525).
- 3-Methyl-2-oxobutanoic acid <=> L-Valine. L-Valine + 2-Oxoglutarate <=> 3-Methyl-2-oxobutanoic acid + L-Glutamate (R01214, EC 2.6.1.42). Catalysed by branched-chain amino acid aminotransferase: MOO44_01575.
- 2-Oxobutanoate <=> (S)-2-Aceto-2-hydroxybutanoate. Pyruvate + 2-Oxobutanoate <=> (S)-2-Aceto-2-hydroxybutanoate + CO2 (R08648, EC 2.2.1.6). Catalysed by acetolactate synthase I/II/III large subunit: alsS.
- (S)-3-Methyl-2-oxopentanoic acid <=> L-Isoleucine. L-Isoleucine + 2-Oxoglutarate <=> (S)-3-Methyl-2-oxopentanoic acid + L-Glutamate (R02199, EC 2.6.1.42). Catalysed by branched-chain amino acid aminotransferase: MOO44_01575.
- 5-Aminopentanoate <=> 5-Oxopentanoate. 5-Aminopentanoate + 2-Oxoglutarate <=> 5-Oxopentanoate + L-Glutamate (R02274, EC 2.6.1.48). Catalysed by 4-aminobutyrate aminotransferase / (S)-3-amino-2-methylpropionate transaminase / 5-aminovalerate transaminase: MOO44_01560.
- L-2-Aminoadipate <=> 2-Oxoadipate. L-2-Aminoadipate + 2-Oxoglutarate <=> 2-Oxoadipate + L-Glutamate (R01939, EC 2.6.1.39). Catalysed by 2-aminoadipate transaminase: MOO44_00505, MOO44_04410.
- L-Glutamate <=> L-Glutamyl-tRNA(Glu). tRNA(Glu) + L-Glutamate + ATP <=> L-Glutamyl-tRNA(Glu) + Diphosphate + AMP (R05578, EC 6.1.1.24). Catalysed by nondiscriminating glutamyl-tRNA synthetase: gltX (MOO44_02285).
- Glycolate + Oxygen <=> Glyoxylate + Hydrogen peroxide (R00475, EC 1.1.3.15). Catalysed by glycolate dehydrogenase FAD-linked subunit: MOO44_00185.
- Glyoxylate + L-Glutamate <=> 2-Oxoglutarate + Glycine. Glycine + 2-Oxoglutarate <=> Glyoxylate + L-Glutamate (R00372, EC 2.6.1.-). Catalysed by 2-aminoadipate transaminase: MOO44_00505, MOO44_04410.
- Glyoxylate <=> Glycine. L-Alanine + Glyoxylate <=> Pyruvate + Glycine (R00369, EC 2.6.1.-). Catalysed by 2-aminoadipate transaminase: MOO44_00505, MOO44_04410.
- 5-Amino-6-(5'-phospho-D-ribitylamino)uracil <=> 5-Amino-6-(1-D-ribitylamino)uracil. 5-Amino-6-(5'-phospho-D-ribitylamino)uracil + H2O <=> 5-Amino-6-(1-D-ribitylamino)uracil + Orthophosphate (R07280, EC 3.1.3.104). Catalysed by 5-amino-6-(5-phospho-D-ribitylamino)uracil phosphatase: MOO44_06950.
- Riboflavin <=> FMN. ATP + Riboflavin <=> ADP + FMN (R00549, EC 2.7.1.26). Catalysed by riboflavin kinase / FMN adenylyltransferase: ribF (MOO44_06360).
- FMN <=> FAD. ATP + FMN <=> Diphosphate + FAD (R00161, EC 2.7.7.2). Catalysed by riboflavin kinase / FMN adenylyltransferase: ribF.
- Adenylyl-[sulfur-carrier protein] <=> Thiocarboxy-[sulfur-carrier protein]. [Enzyme]-S-sulfanylcysteine + Adenylyl-[sulfur-carrier protein] + Reduced acceptor <=> AMP + Thiocarboxy-[sulfur-carrier protein] + [Enzyme]-cysteine + Acceptor (R07461, EC 2.8.1.4). Catalysed by tRNA uracil 4-sulfurtransferase: thiI (MOO44_08075).
- 4-Amino-5-hydroxymethyl-2-methylpyrimidine diphosphate + 2-(2-Carboxy-4-methylthiazol-5-yl)ethyl phosphate <=> Thiamin monophosphate. 4-Amino-5-hydroxymethyl-2-methylpyrimidine diphosphate + 2-(2-Carboxy-4-methylthiazol-5-yl)ethyl phosphate <=> Thiamin monophosphate + Diphosphate + CO2 (R10712, EC 2.5.1.3). Catalysed by thiamine-phosphate pyrophosphorylase: thiE.
- Nicotinate D-ribonucleotide <=> Deamino-NAD+. ATP + Nicotinate D-ribonucleotide <=> Diphosphate + Deamino-NAD+ (R03005, EC 2.7.7.18). Catalysed by nicotinate-nucleotide adenylyltransferase: MOO44_07395.
- Deamino-NAD+ <=> NAD+. ATP + Deamino-NAD+ + Ammonia <=> AMP + Diphosphate + NAD+ (R00189, EC 6.3.1.5). Catalysed by NAD+ synthase: nadE (MOO44_02355).
- L-Leucine <=> 4-Methyl-2-oxopentanoate. L-Leucine + 2-Oxoglutarate <=> 4-Methyl-2-oxopentanoate + L-Glutamate (R01090, EC 2.6.1.42). Catalysed by branched-chain amino acid aminotransferase: MOO44_01575.
- 4-(Cytidine 5'-diphospho)-2-C-methyl-D-erythritol <=> 2-Phospho-4-(cytidine 5'-diphospho)-2-C-methyl-D-erythritol. 4-(Cytidine 5'-diphospho)-2-C-methyl-D-erythritol + ATP <=> 2-Phospho-4-(cytidine 5'-diphospho)-2-C-methyl-D-erythritol + ADP (R05634, EC 2.7.1.148). Catalysed by 4-diphosphocytidyl-2-C-methyl-D-erythritol kinase: ispE (MOO44_02580).
- Anthraniloyl-CoA <=> 2-Methylquinolin-4-ol. Anthraniloyl-CoA + 2 Malonyl-CoA <=> 2-Methylquinolin-4-ol + 3 CO2 + 3 CoA (R12049, EC 2.3.1.-). Catalysed by acyl carrier protein: MOO44_04535, acpP (MOO44_07030).
- Indoleglycerol phosphate <=> Indole. Indoleglycerol phosphate <=> Indole + D-Glyceraldehyde 3-phosphate (R02340, EC 4.2.1.20). Catalysed by tryptophan synthase alpha chain: trpA; tryptophan synthase beta chain: trpB.
- 2-Dehydropantoate <=> (R)-Pantoate. (R)-Pantoate + NADP+ <=> 2-Dehydropantoate + NADPH + H+ (R02472, EC 1.1.1.169). Catalysed by 2-dehydropantoate 2-reductase: MOO44_00170, MOO44_00840, MOO44_01385, MOO44_01580.
- 5,10-Methylenetetrahydrofolate <=> 5-Methyltetrahydrofolate. 5-Methyltetrahydrofolate + NAD+ <=> 5,10-Methylenetetrahydrofolate + NADH + H+ (R07168, EC 1.5.1.54). Catalysed by methylenetetrahydrofolate reductase (NADH): metF (MOO44_00830).
- 2-Oxo-3-hydroxy-4-phosphobutanoate <=> O-Phospho-4-hydroxy-L-threonine. O-Phospho-4-hydroxy-L-threonine + 2-Oxoglutarate <=> 2-Oxo-3-hydroxy-4-phosphobutanoate + L-Glutamate (R05085, EC 2.6.1.52). Catalysed by phosphoserine aminotransferase: serC.
- Thiamin monophosphate <=> Thiamine. Thiamin monophosphate + H2O <=> Thiamine + Orthophosphate (R02135, EC 3.1.3.100). Catalysed by ribosome biogenesis GTPase / thiamine phosphate phosphatase: rsgA (MOO44_07070).
- Thiamine <=> Thiamin diphosphate. ATP + Thiamine <=> AMP + Thiamin diphosphate (R00619, EC 2.7.6.2). Catalysed by thiamine pyrophosphokinase: MOO44_07060.
- (S)-Allantoin <=> Allantoate. (S)-Allantoin + H2O <=> Allantoate (R02425, EC 3.5.2.5). Catalysed by allantoinase: allB (MOO44_01715).
- Ammonia <=> L-Glutamine. ATP + L-Glutamate + Ammonia <=> ADP + Orthophosphate + L-Glutamine (R00253, EC 6.3.1.2). Catalysed by glutamine synthetase: glnA (MOO44_07240).
- N-Acetylornithine <=> L-Ornithine. N-Acetylornithine + L-Glutamate <=> L-Ornithine + N-Acetyl-L-glutamate (R02282, EC 2.3.1.35). Catalysed by glutamate N-acetyltransferase / amino-acid N-acetyltransferase: argJ.
- L-Tyrosine <=> 3-(4-Hydroxyphenyl)pyruvate. L-Tyrosine + 2-Oxoglutarate <=> 3-(4-Hydroxyphenyl)pyruvate + L-Glutamate (R00734, EC 2.6.1.9). Catalysed by histidinol-phosphate aminotransferase: hisC.
- O-Phospho-L-homoserine <=> L-Threonine. O-Phospho-L-homoserine + H2O <=> L-Threonine + Orthophosphate (R01466, EC 4.2.3.1). Catalysed by threonine synthase: thrC (MOO44_00770).
- Decaprenol phosphate + UDP-N-acetyl-D-glucosamine <=> GlcNAc-pyrophosphoryldecaprenol. UDP-N-acetyl-D-glucosamine + Decaprenol phosphate <=> UMP + GlcNAc-pyrophosphoryldecaprenol (R12075, EC 2.7.8.35). Catalysed by UDP-GlcNAc:undecaprenyl-phosphate/decaprenyl-phosphate GlcNAc-1-phosphate transferase: MOO44_02095.
- UDP-alpha-D-galactose <=> UDP-glucose. UDP-glucose <=> UDP-alpha-D-galactose (R00291, EC 5.1.3.2). Catalysed by UDP-glucose 4-epimerase: galE (MOO44_04650).
- 1-Acyl-sn-glycerol 3-phosphate <=> Phosphatidate. Phosphatidate + CoA <=> 1-Acyl-sn-glycerol 3-phosphate + Acyl-CoA (R02241, EC 2.3.1.51). Catalysed by 1-acyl-sn-glycerol-3-phosphate acyltransferase: MOO44_06255.
- (S)-1-Pyrroline-5-carboxylate <=> L-Proline. L-Proline + NAD+ <=> (S)-1-Pyrroline-5-carboxylate + NADH + H+ (R01248, EC 1.5.1.2). Catalysed by pyrroline-5-carboxylate reductase: proC.
- Chorismate <=> Prephenate (R01715, EC 5.4.99.5). Catalysed by chorismate mutase: MOO44_00760.
- Phenylpyruvate <=> L-Phenylalanine. L-Phenylalanine + 2-Oxoglutarate <=> Phenylpyruvate + L-Glutamate (R00694, EC 2.6.1.9). Catalysed by histidinol-phosphate aminotransferase: hisC.
- 4-Aminobutanoate <=> Succinate semialdehyde. 4-Aminobutanoate + 2-Oxoglutarate <=> Succinate semialdehyde + L-Glutamate (R01648, EC 2.6.1.19). Catalysed by 4-aminobutyrate aminotransferase / (S)-3-amino-2-methylpropionate transaminase / 5-aminovalerate transaminase: MOO44_01560.
- Phosphatidate <=> CDP-diacylglycerol. CTP + Phosphatidate <=> Diphosphate + CDP-diacylglycerol (R01799, EC 2.7.7.41). Catalysed by phosphatidate cytidylyltransferase: MOO44_06305.
- D-Glucose 1-phosphate <=> D-Glucose 6-phosphate (R08639, EC 5.4.2.2). Catalysed by phosphoglucomutase: MOO44_04525.
- UDP-N-acetyl-alpha-D-glucosamine <=> UDP-N-acetyl-D-mannosamine (R00420, EC 5.1.3.14). Catalysed by UDP-N-acetylglucosamine 2-epimerase (non-hydrolysing): wecB (MOO44_05680).
- D-Ribose 5-phosphate <=> 5-Phospho-alpha-D-ribose 1-diphosphate. ATP + D-Ribose 5-phosphate <=> AMP + 5-Phospho-alpha-D-ribose 1-diphosphate (R01049, EC 2.7.6.1). Catalysed by ribose-phosphate pyrophosphokinase: MOO44_02565.
- Malonyl-[acyl-carrier protein] + Hexadecanoyl-[acp] <=> 3-Oxostearoyl-[acp]. Hexadecanoyl-[acp] + Malonyl-[acyl-carrier protein] <=> 3-Oxostearoyl-[acp] + Acyl-carrier protein + CO2 (R07762, EC 2.3.1.179). Catalysed by 3-oxoacyl-[acyl-carrier-protein] synthase II: fabF.
- 3-Oxostearoyl-[acp] <=> (3R)-3-Hydroxyoctadecanoyl-[acyl-carrier protein]. 3-Oxostearoyl-[acp] + NADPH + H+ <=> (3R)-3-Hydroxyoctadecanoyl-[acyl-carrier protein] + NADP+ (R07763, EC 1.1.1.100). Catalysed by 3-oxoacyl-[acyl-carrier protein] reductase: fabG, MOO44_04630.
- (3R)-3-Hydroxyoctadecanoyl-[acyl-carrier protein] <=> (2E)-Octadecenoyl-[acp]. (3R)-3-Hydroxyoctadecanoyl-[acyl-carrier protein] <=> (2E)-Octadecenoyl-[acp] + H2O (R07764, EC 2.3.1.-, 4.2.1.-). Catalysed by 3-hydroxyacyl-[acyl-carrier-protein] dehydratase: MOO44_04555, fabZ.
- (2E)-Octadecenoyl-[acp] <=> Octadecanoyl-[acyl-carrier protein]. (2E)-Octadecenoyl-[acp] + NADH + H+ <=> Octadecanoyl-[acyl-carrier protein] + NAD+ (R07765, EC 1.3.1.9). Catalysed by enoyl-[acyl-carrier protein] reductase I: fabI.
- Retinol <=> Retinal. Retinol + NAD+ <=> Retinal + NADH + H+ (R02124, EC 1.1.1.1). Catalysed by alcohol dehydrogenase, propanol-preferring: adhP (MOO44_02945).
- 3-Oxopropanoate <=> beta-Alanine. beta-Alanine + 2-Oxoglutarate <=> 3-Oxopropanoate + L-Glutamate (R00908, EC 2.6.1.19). Catalysed by 4-aminobutyrate aminotransferase / (S)-3-amino-2-methylpropionate transaminase / 5-aminovalerate transaminase: MOO44_01560.
- Propanoyl-CoA <=> Propanoyl phosphate. Propanoyl-CoA + Orthophosphate <=> Propanoyl phosphate + CoA (R00921, EC 2.3.1.8). Catalysed by phosphate acetyltransferase: pta.
- Fumarate <=> L-Aspartate. L-Aspartate <=> Fumarate + Ammonia (R00490, EC 4.3.1.1). Catalysed by aspartate ammonia-lyase: MOO44_03665.
- L-Glutamate <=> L-Glutamine. L-Glutamine + H2O <=> L-Glutamate + Ammonia (R00256, EC 3.5.1.2, 6.3.5.5). Catalysed by carbamoyl-phosphate synthase large subunit: carB; carbamoyl-phosphate synthase small subunit: MOO44_06830, MOO44_07210; phosphoribosylformylglycinamidine synthase subunit PurQ / glutaminase: purQ.
- L-Glutamate <=> D-Glutamate (R00260, EC 5.1.1.3). Catalysed by glutamate racemase: murI (MOO44_07900).
- Glyoxylate <=> Glycolate. Glycolate + Acceptor <=> Glyoxylate + Reduced acceptor (R00476, EC 1.1.99.14). Catalysed by glycolate dehydrogenase FAD-linked subunit: MOO44_00185.
- L-Aspartate <=> D-Aspartate (R00491, EC 5.1.1.13). Catalysed by aspartate racemase: MOO44_07560.
- Pyruvate <=> Acetyl phosphate. Pyruvate + Orthophosphate + Oxygen <=> Acetyl phosphate + Hydrogen peroxide + CO2 (R00207, EC 1.2.3.3). Catalysed by pyruvate oxidase: spxB (MOO44_01675).
- Acetyl phosphate <=> Acetate. Acetyl phosphate + H2O <=> Acetate + Orthophosphate (R00317, EC 3.6.1.7). Catalysed by acylphosphatase: MOO44_07345.
- Pyruvate <=> (S)-Lactate. (S)-Lactate + NAD+ <=> Pyruvate + NADH + H+ (R00703, EC 1.1.1.27). Catalysed by L-lactate dehydrogenase: MOO44_00665, MOO44_02470, MOO44_03675, MOO44_07540.
- Pyruvate <=> (R)-Lactate. (R)-Lactate + NAD+ <=> Pyruvate + NADH + H+ (R00704, EC 1.1.1.28). Catalysed by D-lactate dehydrogenase: MOO44_04645, MOO44_06270.
- Pyruvate <=> L-Cysteine. L-Cysteine + H2O <=> Hydrogen sulfide + Pyruvate + Ammonia (R00782, EC 4.4.1.13). Catalysed by cysteine-S-conjugate beta-lyase: MOO44_00935.
- L-Cystine <=> Thiocysteine. L-Cystine + H2O <=> Pyruvate + Ammonia + Thiocysteine (R02408, EC 4.4.1.13). Catalysed by cysteine-S-conjugate beta-lyase: MOO44_00935.
- D-Alanine <=> D-Alanyl-D-alanine. ATP + 2 D-Alanine <=> ADP + Orthophosphate + D-Alanyl-D-alanine (R01150, EC 6.3.2.4). Catalysed by D-alanine-D-alanine ligase: MOO44_08130.
- L-Cysteine + [Enzyme]-cysteine <=> [Enzyme]-S-sulfanylcysteine. [Enzyme]-cysteine + L-Cysteine <=> [Enzyme]-S-sulfanylcysteine + L-Alanine (R07460, EC 2.8.1.7). Catalysed by cysteine desulfurase: MOO44_06010, MOO44_08080.
- Phosphoenolpyruvate <=> Pyruvate. Nucleoside triphosphate + Pyruvate <=> NDP + Phosphoenolpyruvate (R02320, EC 2.7.1.40). Catalysed by pyruvate kinase: pyk.
- D-Glutamate <=> D-Glutamine. D-Glutamine + H2O <=> D-Glutamate + Ammonia (R01579, EC 3.5.1.2). Catalysed by phosphoribosylformylglycinamidine synthase subunit PurQ / glutaminase: purQ.
- (S)-Malate <=> (S)-Lactate. (S)-Malate <=> (S)-Lactate + CO2 (R11074, EC 4.1.1.101). Catalysed by malolactic enzyme: MOO44_04270.
- (S)-3-Hydroxyisobutyrate <=> (S)-Methylmalonate semialdehyde. (S)-3-Hydroxyisobutyrate + NAD+ <=> (S)-Methylmalonate semialdehyde + NADH + H+ (R05066, EC 1.1.1.31). Catalysed by 3-hydroxyisobutyrate dehydrogenase: MOO44_03865.
- (S)-Methylmalonate semialdehyde <=> L-3-Aminoisobutanoate. L-3-Aminoisobutanoate + 2-Oxoglutarate <=> (S)-Methylmalonate semialdehyde + L-Glutamate (R04188, EC 2.6.1.22). Catalysed by 4-aminobutyrate aminotransferase / (S)-3-amino-2-methylpropionate transaminase / 5-aminovalerate transaminase: MOO44_01560.
- GTP <=> Guanosine 3'-diphosphate 5'-triphosphate. ATP + GTP <=> AMP + Guanosine 3'-diphosphate 5'-triphosphate (R00429, EC 2.7.6.5). Catalysed by GTP diphosphokinase / guanosine-3',5'-bis(diphosphate) 3'-diphosphatase: MOO44_06425; GTP pyrophosphokinase: MOO44_05895.
- Guanosine 3'-diphosphate 5'-triphosphate <=> Guanosine 3',5'-bis(diphosphate). Guanosine 3'-diphosphate 5'-triphosphate + H2O <=> Guanosine 3',5'-bis(diphosphate) + Orthophosphate (R03409, EC 3.6.1.11, 3.6.1.40). Catalysed by exopolyphosphatase / guanosine-5'-triphosphate,3'-diphosphate pyrophosphatase: MOO44_02625, MOO44_03215, MOO44_03225.
- Guanosine 3',5'-bis(diphosphate) <=> GDP. Guanosine 3',5'-bis(diphosphate) + H2O <=> GDP + Diphosphate (R00336, EC 3.1.7.2). Catalysed by GTP diphosphokinase / guanosine-3',5'-bis(diphosphate) 3'-diphosphatase: MOO44_06425.
- GDP <=> GTP. GTP + Pyruvate <=> GDP + Phosphoenolpyruvate (R00430, EC 2.7.1.40). Catalysed by pyruvate kinase: pyk.
- Guanine <=> GMP. GMP + Diphosphate <=> Guanine + 5-Phospho-alpha-D-ribose 1-diphosphate (R01229, EC 2.4.2.22, 2.4.2.8). Catalysed by hypoxanthine phosphoribosyltransferase: hpt (MOO44_02430); xanthine phosphoribosyltransferase: MOO44_05545.
- Xanthine <=> Xanthosine 5'-phosphate. Xanthosine 5'-phosphate + Diphosphate <=> Xanthine + 5-Phospho-alpha-D-ribose 1-diphosphate (R02142, EC 2.4.2.22, 2.4.2.8). Catalysed by hypoxanthine phosphoribosyltransferase: hpt; xanthine phosphoribosyltransferase: MOO44_05545.
- dGTP <=> dGMP. dGTP + H2O <=> dGMP + Diphosphate (R01855, EC 3.6.1.-). Catalysed by XTP/dITP diphosphohydrolase: MOO44_07895.
- GTP <=> dGTP. GTP + Formate <=> dGTP + CO2 + H2O (R11633, EC 1.1.98.6). Catalysed by ribonucleoside-triphosphate reductase (formate): nrdD (MOO44_00475).
- Dihydrofolate <=> Folate. Dihydrofolate + NAD+ <=> Folate + NADH + H+ (R02235, EC 1.5.1.3). Catalysed by dihydrofolate reductase: MOO44_06670.
- Folate <=> Tetrahydrofolate. Tetrahydrofolate + 2 NAD+ <=> Folate + 2 NADH + 2 H+ (R00937, EC 1.5.1.3). Catalysed by dihydrofolate reductase: MOO44_06670.
- Folinic acid <=> 5,10-Methenyltetrahydrofolate. ATP + Folinic acid + H+ <=> ADP + Orthophosphate + 5,10-Methenyltetrahydrofolate (R02301, EC 6.3.3.2). Catalysed by 5-formyltetrahydrofolate cyclo-ligase: MOO44_07285.
- Tetrahydrofolate <=> 10-Formyltetrahydrofolate. L-Methionyl-tRNA + 10-Formyltetrahydrofolate <=> Tetrahydrofolate + N-Formylmethionyl-tRNA (R03940, EC 2.1.2.9). Catalysed by methionyl-tRNA formyltransferase: fmt (MOO44_07090).
- Tetrahydrofolate <=> 5,10-Methenyltetrahydrofolate. 5'-Phosphoribosylglycinamide + 5,10-Methenyltetrahydrofolate + H2O <=> 5'-Phosphoribosyl-N-formylglycinamide + Tetrahydrofolate (R04326, EC 2.1.2.2). Catalysed by phosphoribosylglycinamide formyltransferase 1: purN.
- Folate <=> Tetrahydrofolate. Tetrahydrofolate + 2 NADP+ <=> Folate + 2 NADPH + 2 H+ (R00940, EC 1.5.1.3). Catalysed by dihydrofolate reductase: MOO44_06670.
- Dihydrofolate <=> Folate. Dihydrofolate + NADP+ <=> Folate + NADPH + H+ (R02236, EC 1.5.1.3). Catalysed by dihydrofolate reductase: MOO44_06670.
- L-Methionine <=> Methanethiol. O-Acetyl-L-homoserine + Methanethiol <=> L-Methionine + Acetate (R00651, EC 2.5.1.49). Catalysed by O-acetylhomoserine (thiol)-lyase: MOO44_00925.
- AMP <=> Adenine. AMP + Diphosphate <=> Adenine + 5-Phospho-alpha-D-ribose 1-diphosphate (R00190, EC 2.4.2.7). Catalysed by adenine phosphoribosyltransferase: MOO44_06220.
- dATP <=> dADP. dATP + Pyruvate <=> dADP + Phosphoenolpyruvate (R01138, EC 2.7.1.40). Catalysed by pyruvate kinase: pyk.
- dADP <=> dAMP. ATP + dAMP <=> ADP + dADP (R01547, EC 2.7.4.3). Catalysed by adenylate kinase: MOO44_05470.
- ATP <=> dATP. ATP + Formate <=> dATP + CO2 + H2O (R11634, EC 1.1.98.6). Catalysed by ribonucleoside-triphosphate reductase (formate): nrdD.
- L-Methionine <=> L-Methionine S-oxide. L-Methionine + Thioredoxin disulfide + H2O <=> L-Methionine S-oxide + Thioredoxin (R02025, EC 1.8.4.14). Catalysed by L-methionine (R)-S-oxide reductase: MOO44_08090.
- 1-(5'-Phosphoribosyl)-5-amino-4-imidazolecarboxamide <=> 5-Amino-4-imidazolecarboxyamide. 1-(5'-Phosphoribosyl)-5-amino-4-imidazolecarboxamide + Diphosphate <=> 5-Amino-4-imidazolecarboxyamide + 5-Phospho-alpha-D-ribose 1-diphosphate (R04378, EC 2.4.2.7). Catalysed by adenine phosphoribosyltransferase: MOO44_06220.
- IMP <=> Hypoxanthine. IMP + Diphosphate <=> Hypoxanthine + 5-Phospho-alpha-D-ribose 1-diphosphate (R01132, EC 2.4.2.8). Catalysed by hypoxanthine phosphoribosyltransferase: hpt.
- IMP <=> GMP. IMP + Ammonia + NADP+ <=> GMP + NADPH + H+ (R01134, EC 1.7.1.7). Catalysed by GMP reductase: MOO44_02920.
- Dimethylallyl diphosphate <=> tRNA containing 6-isopentenyladenosine. Dimethylallyl diphosphate + tRNA adenine <=> Diphosphate + tRNA containing 6-isopentenyladenosine (R01122, EC 2.5.1.75). Catalysed by tRNA dimethylallyltransferase: miaA (MOO44_07250).
- D-Fructose <=> D-Fructose 6-phosphate. ATP + D-Fructose <=> ADP + D-Fructose 6-phosphate (R00760, EC 2.7.1.4). Catalysed by fructokinase: MOO44_01320, MOO44_03725, MOO44_03730.
- beta-D-Glucose <=> beta-D-Glucose 6-phosphate. ATP + beta-D-Glucose <=> ADP + beta-D-Glucose 6-phosphate (R01600, EC 2.7.1.2). Catalysed by glucokinase: MOO44_07270.
- CMP <=> Cytidine. ATP + Cytidine <=> ADP + CMP (R00513, EC 2.7.1.48). Catalysed by uridine kinase: udk (MOO44_07310).
- CMP <=> Cytidine. UTP + Cytidine <=> UDP + CMP (R00516). Catalysed by uridine kinase: udk.
- CMP <=> Cytidine. GTP + Cytidine <=> GDP + CMP (R00517, EC 2.7.1.48). Catalysed by uridine kinase: udk.
- CMP <=> Cytidine. dATP + Cytidine <=> dADP + CMP (R01548). Catalysed by uridine kinase: udk.
- CMP <=> Cytidine. dGTP + Cytidine <=> dGDP + CMP (R02091). Catalysed by uridine kinase: udk.
- CMP <=> Cytidine. dCTP + Cytidine <=> dCDP + CMP (R02371). Catalysed by uridine kinase: udk.
- CMP <=> Cytidine. dUTP + Cytidine <=> dUDP + CMP (R02372). Catalysed by uridine kinase: udk.
- CDP <=> CMP. ATP + CMP <=> ADP + CDP (R00512, EC 2.7.4.25). Catalysed by CMP/dCMP kinase: cmk (MOO44_06625).
- dUDP <=> dUMP. ATP + dUMP <=> ADP + dUDP (R02098, EC 2.7.4.9). Catalysed by dTMP kinase: tmk.
- dUMP <=> dCMP. dCMP + H2O <=> dUMP + Ammonia (R01663, EC 3.5.4.12). Catalysed by dCMP deaminase: MOO44_06130.
- dUTP <=> UTP. UTP + Formate <=> dUTP + CO2 + H2O (R11635, EC 1.1.98.6). Catalysed by ribonucleoside-triphosphate reductase (formate): nrdD.
- CTP <=> dCTP. CTP + Formate <=> dCTP + CO2 + H2O (R11636, EC 1.1.98.6). Catalysed by ribonucleoside-triphosphate reductase (formate): nrdD.
- L-Serine <=> 5,10-Methylenetetrahydromethanopterin. L-Serine + 5,6,7,8-Tetrahydromethanopterin <=> 5,10-Methylenetetrahydromethanopterin + Glycine + H2O (R09099, EC 2.1.2.1). Catalysed by glycine hydroxymethyltransferase: MOO44_00280, MOO44_08240.
- Hydroxyproline <=> L-1-Pyrroline-3-hydroxy-5-carboxylate. Hydroxyproline + NAD+ <=> L-1-Pyrroline-3-hydroxy-5-carboxylate + NADH + H+ (R03291, EC 1.5.1.2). Catalysed by pyrroline-5-carboxylate reductase: proC.
- Hydroxyproline <=> L-1-Pyrroline-3-hydroxy-5-carboxylate. Hydroxyproline + NADP+ <=> L-1-Pyrroline-3-hydroxy-5-carboxylate + NADPH + H+ (R03293, EC 1.5.1.2). Catalysed by pyrroline-5-carboxylate reductase: proC.
- alpha-D-Ribose 1-phosphate <=> D-Ribose 5-phosphate (R01057, EC 5.4.2.2). Catalysed by phosphoglucomutase: MOO44_04525.
- UMP <=> Uracil. UMP + Diphosphate <=> Uracil + 5-Phospho-alpha-D-ribose 1-diphosphate (R00966, EC 2.4.2.9). Catalysed by uracil phosphoribosyltransferase: upp (MOO44_08235); pyrimidine operon attenuation protein / uracil phosphoribosyltransferase: pyrR (MOO44_06835).
- UMP <=> Uridine. UTP + Uridine <=> UDP + UMP (R00967). Catalysed by uridine kinase: udk.
- UMP <=> Uridine. GTP + Uridine <=> GDP + UMP (R00968, EC 2.7.1.48). Catalysed by uridine kinase: udk.
- UMP <=> Uridine. ITP + Uridine <=> IDP + UMP (R00970). Catalysed by uridine kinase: udk.
- UMP <=> Uridine. dGTP + Uridine <=> dGDP + UMP (R01880). Catalysed by uridine kinase: udk.
- UMP <=> Uridine. dTTP + Uridine <=> dTDP + UMP (R02097). Catalysed by uridine kinase: udk.
- UMP <=> Uridine. dCTP + Uridine <=> dCDP + UMP (R02327). Catalysed by uridine kinase: udk.
- UMP <=> Uridine. dUTP + Uridine <=> dUDP + UMP (R02332). Catalysed by uridine kinase: udk.
- Thiamin diphosphate <=> Thiamin monophosphate. Thiamin diphosphate + H2O <=> Thiamin monophosphate + Orthophosphate (R00615, EC 3.6.1.-). Catalysed by ribosome biogenesis GTPase / thiamine phosphate phosphatase: rsgA.
- Thiamin diphosphate <=> Thiamin triphosphate. Thiamin diphosphate + ADP <=> Thiamin triphosphate + AMP (R11319, EC 2.7.4.3). Catalysed by adenylate kinase: MOO44_05470.
- Menaquinone <=> Menaquinol. Menaquinone + H+ + NADH <=> Menaquinol + NAD+ (R02964, EC 1.6.5.2). Catalysed by NAD(P)H dehydrogenase (quinone): MOO44_02935.
